Starch and sucrose metabolism in Clostridium hathewayi DSM 13479
Subsystem of AGORA 1.03 Clostridium hathewayi DSM 13479, a genome-scale metabolic model of Clostridium hathewayi DSM 13479. It holds 29 reactions and 45 genes.

- 8 Water + starch, structure 1 (1,6-{7[1,4-Glc], 4[1,4-Glc]}) => 8 D-glucose + starch, structure 2 (1,6-{2[1,4-Glc], [1,4-Glc]}) in the extracellular space. Alpha-Amylase, Extracellular (Strch1 -> Strch2), no gene assigned.
- Water + starch, structure 2 (1,6-{2[1,4-Glc], [1,4-Glc]}) => D-glucose + Maltose in the extracellular space. Oligo-1, 6-Glucosidase (Strch2 ->Strch3), Extracellular, no gene assigned.
- cellobiose + Water => 2 D-glucose in the cytosol. 1,4-beta-D-Glucan glucohydrolase (EC 3.2.1.21, 3.2.1.74), encoded by (g.26553.CDS.3784 or g.26553.CDS.2719 or g.26553.CDS.761 or g.26553.CDS.1971 or g.26553.CDS.1225 or g.26553.CDS.394 or g.26553.CDS.1596 or g.26553.CDS.874 or g.26553.CDS.2570 or g.26553.CDS.3720) or (g.26553.CDS.953 or g.26553.CDS.5933 or g.26553.CDS.206).
- Water + alpha-Methyl-D-glucoside <=> D-glucose + methanol in the cytosol. beta-glucosidase (methyl-alpha-D-glucoside), encoded by g.26553.CDS.2719 or g.26553.CDS.761 or g.26553.CDS.1971 or g.26553.CDS.3784 or g.26553.CDS.874 or g.26553.CDS.2570 or g.26553.CDS.3720 or g.26553.CDS.394 or g.26553.CDS.1225 or g.26553.CDS.1596.
- Water + beta-Methylglucoside <=> D-glucose + methanol in the cytosol. beta-glucosidase, encoded by g.26553.CDS.3784 or g.26553.CDS.761 or g.26553.CDS.2719 or g.26553.CDS.1971 or g.26553.CDS.1225 or g.26553.CDS.394 or g.26553.CDS.1596 or g.26553.CDS.874 or g.26553.CDS.2570 or g.26553.CDS.3720.
- Maltose + hydrogenphosphate <=> beta D-Glucose 1-phosphate + D-glucose in the cytosol. Maltose phosphorylase, encoded by (g.26553.CDS.1078 or g.26553.CDS.4345 or g.26553.CDS.5626) and (g.26553.CDS.5626 or g.26553.CDS.4345 or g.26553.CDS.1078).
- hydrogenphosphate + Trehalose <=> beta D-Glucose 1-phosphate + D-glucose in the cytosol. alpha,alpha-Trehalose:orthophosphate beta-D-glucosyltransferase, encoded by (g.26553.CDS.1078 or g.26553.CDS.4345 or g.26553.CDS.5626) and (g.26553.CDS.5626 or g.26553.CDS.4345 or g.26553.CDS.1078).
- cellobiose + Water <=> 2 beta D-glucose in the cytosol. 1,4-beta-D-Glucan glucohydrolase, reversible, encoded by (g.26553.CDS.3784 or g.26553.CDS.1971 or g.26553.CDS.2719 or g.26553.CDS.761 or g.26553.CDS.1596 or g.26553.CDS.394 or g.26553.CDS.1225 or g.26553.CDS.2570 or g.26553.CDS.3720 or g.26553.CDS.874) or (g.26553.CDS.953 or g.26553.CDS.206 or g.26553.CDS.5933).
- Dextrin + 5 Water => 6 D-glucose in the cytosol. Maltodextrin glucosidase (dextrin), encoded by g.26553.CDS.1129 or g.26553.CDS.1640.
- Water + Sucrose 6-phosphate => D-Fructose + D-Glucose 6-phosphate in the cytosol. beta-fructofuranosidase (EC 3.2.1.26), encoded by g.26553.CDS.5539 or g.26553.CDS.1478.
- ADP alpha-D-glucoside(2-) => ADP + Glycogen + proton in the cytosol. glycogen synthase (ADPGlc) (EC 2.4.1.21), encoded by g.26553.CDS.1418.
- Glycogen + hydrogenphosphate => D-Glucose 1-phosphate in the cytosol. glycogen phosphorylase, encoded by g.26553.CDS.2980 or g.26553.CDS.1670.
- 3-Phospho-D-glyceroyl phosphate + D-Glucose 1-phosphate <=> 3-Phospho-D-glycerate + Alpha-D-Glucose 1,6-bisphosphate in the cytosol. 3 phospho D glyceroyl phosphate alpha D glucose 1 phosphate 6 phosphotransferase, encoded by g.26553.CDS.3586 or g.26553.CDS.2177 or g.26553.CDS.2831 or g.26553.CDS.4737.
- CTP + D-Glucose 1-phosphate + proton <=> CDPglucose + Diphosphate in the cytosol. Glucose-1-phosphate cytidylyltransferase (EC 2.7.7.33), encoded by g.26553.CDS.1849.
- Water + Isomaltose, Brachiose => 2 D-glucose in the cytosol. Isomaltose 6-alpha-D-glucanohydrolase, encoded by g.26553.CDS.1640 or g.26553.CDS.1129.
- Water + Maltose 6-phosphate => D-Glucose 6-phosphate + D-glucose in the cytosol. maltose-6-phosphate hydrolase, encoded by g.26553.CDS.4980.
- Trehalose <=> Maltose in the cytosol. maltose trehalose isomerase (EC 5.4.99.16), encoded by g.26553.CDS.3751.
- Maltose + maltotriose => D-glucose + Maltotetraose in the cytosol. Amylomaltase (maltotriose) (EC 2.4.1.25), encoded by g.26553.CDS.877.
- Maltose + Maltotetraose => D-glucose + maltopentaose in the cytosol. Amylomaltase (maltotetraose) (EC 2.4.1.25), encoded by g.26553.CDS.877.
- Maltose + maltopentaose => D-glucose + Maltohexaose in the cytosol. Amylomaltase (maltopentaose) (EC 2.4.1.25), encoded by g.26553.CDS.877.
- Maltose + Maltohexaose => D-glucose + maltoheptaose in the cytosol. Amylomaltase (maltohexaose) (EC 2.4.1.25), encoded by g.26553.CDS.877.
- Water + maltoheptaose => D-glucose + Maltohexaose in the cytosol. Maltodextrin glucosidase (maltoheptaose) (EC 3.2.1.20), encoded by g.26553.CDS.1129 or g.26553.CDS.1640.
- Water + Maltohexaose => D-glucose + maltopentaose in the cytosol. Maltodextrin glucosidase (maltohexaose) (EC 3.2.1.20), encoded by g.26553.CDS.1640 or g.26553.CDS.1129.
- Water + maltopentaose => D-glucose + Maltotetraose in the cytosol. Maltodextrin glucosidase (maltopentaose) (EC 3.2.1.20, 3.2.1.74), encoded by g.26553.CDS.1640 or g.26553.CDS.1129.
- Water + Maltotetraose => D-glucose + maltotriose in the cytosol. Maltodextrin glucosidase (maltotetraose), encoded by g.26553.CDS.1129 or g.26553.CDS.1640.
- Water + maltotriose => D-glucose + Maltose in the cytosol. Maltodextrin Glucosidase (Maltotriose) (EC 3.2.1.20), encoded by g.26553.CDS.1129 or g.26553.CDS.1640.
- Water + Maltose => 2 D-glucose in the cytosol. Alpha-Glucosidase (EC 3.2.1.20), encoded by (g.26553.CDS.1129 or g.26553.CDS.1640) or (g.26553.CDS.1506 or g.26553.CDS.5684) or (g.26553.CDS.1327 or g.26553.CDS.2940) or (g.26553.CDS.578 or g.26553.CDS.3030 or g.26553.CDS.250 or g.26553.CDS.967 or g.26553.CDS.3622).
- Water + alpha,alpha-Trehalose 6-phosphate => D-Glucose 6-phosphate + D-glucose in the cytosol. trehalose-6-phosphate hydrolase (EC 3.2.1.122, 3.2.1.93), encoded by g.26553.CDS.5785 or g.26553.CDS.4317 or g.26553.CDS.4243.
- Water + Trehalose => 2 D-glucose in the cytosol. Alpha, Alpha-Trehalase (EC 3.2.1.28), encoded by g.26553.CDS.3984 or g.26553.CDS.4713.